One subsystem of AGORA2 Salmonella enterica subsp enterica serovar Enteritidis str 642044 4 1, a genome-scale metabolic model of Salmonella enterica subsp enterica serovar Enteritidis str 642044 4 1, version 2.01: 19 reactions and 13 genes.

- L-alanine + H+ + Pimeloyl-CoA <-> 8-Amino-7-oxononanoate + CO2 + CoA in the cytosol. 8-amino-7-oxononanoate synthase (EC 2.3.1.47), no gene assigned.
- 8-Amino-7-oxononanoate + S-Adenosyl-L-methionine <-> S-Adenosyl-4-methylthio-2-oxobutanoate + 7,8-Diaminononanoate in the cytosol. adenosylmethionine-8-amino-7-oxononanoate transaminase (EC 2.6.1.62), encoded by 984218.3.737.peg.
- ATP + CO2 + 7,8-Diaminononanoate -> ADP + Dethiobiotin + 3 H+ + phosphate in the cytosol. dethiobiotin synthase (EC 6.3.3.3), encoded by 984218.3.504.peg or 984218.3.741.peg.
- S-Adenosyl-L-methionine + Dethiobiotin + Sulfur -> Biotin + 5-Deoxyadenosine + H+ + L-methionine in the cytosol. Biotin synthase (EC 2.8.1.6), encoded by 984218.3.738.peg.
- Biotin amide + H2O <-> Biotin + Ammonium in the cytosol. Biotin-amide amidohydrolase, encoded by WP_000800208.1 or SEEE4441_RS40170.
- d-biotin d-sulfoxide + H+ + NADH -> Biotin + H2O + NAD+ in the cytosol. Biotin sulfoxide reductase (EC 1.-.-.-), encoded by SEEE4441_RS29560 or WP_000148453.1.
- d-biotin d-sulfoxide + H+ + NADPH -> Biotin + H2O + NADP+ in the cytosol. Biotin sulfoxide reductase (EC 1.-.-.-), encoded by SEEE4441_RS29560 or WP_000148453.1.
- Holocarboxylase (biotin covalent bound to Lys residue of apoC) + ATP + Bicarbonate -> ADP + Carboxybiotin-carboxyl-carrier protein + H+ + phosphate in the cytosol. biotin-carboxyl-carrier-protein:carbon-dioxide ligase (ADP-forming), encoded by (SEEE4441_RS42830 and unknown gene and SEEE4441_RS42825 and SEEE4441_RS38110) or WP_000815603.1.
- Biocytin + H2O -> Biotin + L-lysine in the cytosol. Biotinidase (Biotin) (EC 3.5.1.12), encoded by SEEE4441_RS40170 or WP_000800208.1.
- S-Adenosyl-L-methionine + Malonyl-CoA -> S-Adenosyl-L-homocysteine + Malonyl-CoA methyl ester in the cytosol. Malonyl-CoA methyltransferase BioC (EC 2.1.1.197), no gene assigned.
- H+ + Malonyl-[acyl-carrier protein] + Malonyl-CoA methyl ester -> 3-ketoglutaryl-ACP methyl ester + CO2 + CoA in the cytosol. Malonyl-CoA condensation catalyzed by FabH, no gene assigned.
- 3-ketoglutaryl-ACP methyl ester + H+ + NADPH -> 3-hydroxyglutaryl-ACP methyl ester + NADP+ in the cytosol. 3-ketoacyl-ACP-reductase (FabG), no gene assigned.
- 3-hydroxyglutaryl-ACP methyl ester -> Enoylglutaryl-ACP methyl ester + H2O in the cytosol. 3-hydroxyacyl-ACP-dehydratase (FabZ), no gene assigned.
- Enoylglutaryl-ACP methyl ester + H+ + NADPH -> Glutaryl-ACP methyl ester + NADP+ in the cytosol. Enoyl-ACP-reductase (FabI), no gene assigned.
- Glutaryl-ACP methyl ester + H+ + Malonyl-[acyl-carrier protein] -> 3-ketopimeloyl-ACP methyl ester + acyl carrier protein + CO2 in the cytosol. Glutaryl-ACP condensation catalyzed by FabB or FabF, no gene assigned.
- 3-ketopimeloyl-ACP methyl ester + H+ + NADPH -> 3-hydroxypimeloyl-ACP methyl ester + NADP+ in the cytosol. 3-ketoacyl-ACP-reductase (FabG), no gene assigned.
- 3-hydroxypimeloyl-ACP methyl ester -> Enoylpimeloyl-ACP methyl ester + H2O in the cytosol. 3-hydroxyacyl-ACP-dehydratase (FabZ), no gene assigned.
- Enoylpimeloyl-ACP methyl ester + H+ + NADPH -> NADP+ + Pimeloyl-ACP methyl ester in the cytosol. Enoyl-ACP-reductase (FabI), no gene assigned.
- H2O + Pimeloyl-ACP methyl ester -> H+ + methanol + Pimeloyl-ACP in the cytosol. Cleavage of ester from pimeloyl-ACP methyl ester (BioH) (EC 3.1.1.85), encoded by 984218.3.1257_4.peg.

Subsystem: Biotin metabolism